One subsystem of KBase model GCF_000265405.1, a genome-scale metabolic model of Belliella baltica DSM 15883: 6 reactions and 7 genes.
The model file names no subsystems; reactions are grouped by the subsystem or pathway that their identifiers have in BiGG, VMH, KEGG or MetaCyc, so a group may be only a fragment of its pathway.

- ATP + D-fructose-1-phosphate <-> ADP + H+ + D-fructose-1,6-bisphosphate in the cytosol. ATP:D-fructose-1-phosphate 6-phosphotransferase (EC 2.7.1.56), encoded by BELBA_RS15950.
- D-fructose-1-phosphate <-> Glycerone-phosphate + D-Glyceraldehyde in the cytosol. D-Fructose 1-phosphate D-glyceraldehyde-3-phosphate-lyase (EC 4.1.2.13), encoded by BELBA_RS15940 and BELBA_RS16340.
- NADP + GDP-L-fucose <-> NADPH + H+ + GDP-4-dehydro-D-rhamnose in the cytosol. GDP-L-fucose:NADP+ 4-oxidoreductase (3,5-epimerizing) (EC 1.1.1.271), encoded by BELBA_RS11680.
- D-mannose-6-phosphate <-> D-Mannose1-phosphate in the cytosol. D-Mannose 6-phosphate 1,6-phosphomutase (EC 5.4.2.8), encoded by BELBA_RS03195.
- GDP + D-Mannose1-phosphate <-> Phosphate + GDP-mannose in the cytosol. GDP:D-mannose-1-phosphate guanylyltransferase (EC 2.7.7.22), encoded by BELBA_RS10005.
- GDP-mannose -> H2O + GDP-4-dehydro-D-rhamnose in the cytosol. GDP-mannose 4,6-hydro-lyase (GDP-4-dehydro-6-deoxy-D-mannose-forming) (EC 4.2.1.47), encoded by BELBA_RS11695.

Genes: BELBA_RS11695, BELBA_RS15950, BELBA_RS15940, BELBA_RS16340, BELBA_RS10005, BELBA_RS11680, BELBA_RS03195

Subsystem: Fructose and mannose metabolism